147207.0 (lanl/friendlyNets): Fructose and mannose metabolism
Organism: Collinsella intestinalis
3 reactions and 8 genes.
The model file names no subsystems; reactions are grouped by the subsystem or pathway that their identifiers have in BiGG, VMH, KEGG or MetaCyc, so a group may be only a fragment of its pathway.

1. Protein-N(pai)-phosphohistidine:sugar N(pai)-phosphotransferase, EC 2.7.1.69
   L-Sorbose + Protein N-pros-phosphohistidine ⇌ L-Sorbose 1P + Protein histidine  (cytosol)
   Genes: WP_072414552.1 or AOBCEHNH_RS01870 [WP_152062920.1] or AOBCEHNH_RS05565 [WP_118272399.1] or WP_270472199.1 or WP_270471060.1 or WP_270471015.1

2. ATP:D-fructose-1-phosphate 6-phosphotransferase, EC 2.7.1.56
   ATP + D-fructose-1-phosphate → ADP + H+ + D-fructose-1,6-bisphosphate  (cytosol)
   Genes: WP_270471009.1

3. D-Fructose 1-phosphate D-glyceraldehyde-3-phosphate-lyase, EC 4.1.2.13
   D-fructose-1-phosphate ⇌ D-Glyceraldehyde + Glycerone-phosphate  (cytosol)
   Genes: fba [WP_039910719.1]